AGORA2 Streptococcus agalactiae GB00864: Pyruvate metabolism
Organism: Streptococcus agalactiae GB00864
22 reactions and 37 genes.

1. acetate kinase, EC 2.7.2.1
   Acetate + ATP <=> Acetyl phosphate + ADP  (cytosol)
   Genes: SAG0340_RS116910 or WP_000047534.1
   MetaNetX MNXR390

2. phosphotransacetylase, EC 2.3.1.8
   Acetyl-CoA + phosphate <=> Acetyl phosphate + CoA  (cytosol)
   Genes: SAG0340_RS111295 or WP_032455489.1
   MetaNetX MNXR4502

3. acetoin dehydrogenase, EC 1.1.1.5
   (R)-Acetoin + NAD+ => Diacetyl + H+ + NADH  (cytosol)
   Genes: SAG0340_RS113755
   MetaNetX MNXR15024

4. (R)-Acetoin racemase
   (R)-Acetoin <=> (S)-Acetoin  (cytosol)
   Genes: SAG0340_RS118105 or SAG0340_RS117905 or WP_000106178.1

5. alcohol dehydrogenase (glycerol), EC 1.1.1.1
   D-Glyceraldehyde + H+ + NADH <=> Glycerol + NAD+  (cytosol)
   Genes: QOR44_RS07990 [WP_001200719.1] or SAG0340_RS114265 or SAG0340_RS114270
   MetaNetX MNXR68334

6. S lactate acetaldehyde lyase formate forming
   L-lactate => Acetaldehyde + Formate  (cytosol)
   Genes: SAG0340_RS115360

7. acetaldehyde dehydrogenase (acetylating), EC 1.2.1.10
   Acetaldehyde + CoA + NAD+ <=> Acetyl-CoA + H+ + NADH  (cytosol)
   Genes: SAG0340_RS114265
   MetaNetX MNXR353

8. Acetyl-CoA:carbon-dioxide ligase (ADP-forming), EC 6.4.1.2
   Acetyl-CoA + Carboxybiotin-carboxyl-carrier protein => Holocarboxylase (biotin covalent bound to Lys residue of apoC) + Malonyl-CoA  (cytosol)
   Genes: SAG0340_RS113285 and SAG0340_RS113290
   MetaNetX MNXR48676

9. L-Lactate dehydrogenase, irreversible
   2 Ferricytochrome c + L-lactate => 2 Ferrocytochrome C + 2 H+ + Pyruvate  (cytosol)
   Genes: SAG0340_RS114795 or WP_000197055.1 or QOR44_RS04470 [WP_000127487.1] or SAG0340_RS114010

10. 2-aceto-2-hydroxybutanoate synthase, EC 2.2.1.6
   2-Oxobutanoate + H+ + Pyruvate => (S)-2-Aceto-2-hydroxybutanoate + CO2  (cytosol)
   Genes: WP_000140346.1
   MetaNetX MNXR76182

11. D-Lactate Dehydrogenase, EC 1.1.1.28
   D-lactate + NAD+ <=> H+ + NADH + Pyruvate  (cytosol)
   Genes: SAG0340_RS117695 or SAG0340_RS117695
   Rhea 16372; KEGG R00704; MetaNetX MNXR101037

12. pyruvate formate lyase, EC 2.3.1.54
   CoA + Pyruvate => Acetyl-CoA + Formate  (cytosol)
   Genes: (SAG0340_RS113850 or SAG0340_RS116385) or (SAG0340_RS116355 or SAG0340_RS120130)
   MetaNetX MNXR4175

13. L-Lactate dehydrogenase (ubiquinone), EC 1.1.2.3
   L-lactate + Ubiquinone-8 => Pyruvate + Ubiquinol-8  (cytosol)
   Genes: QOR44_RS04470 [WP_000127487.1] or SAG0340_RS114010 or SAG0340_RS114795 or WP_000197055.1
   MetaNetX MNXR55668

14. L-Lactate dehydrogenase (menaquinone), EC 1.1.2.3
   L-lactate + Menaquinone 8 => Menaquinol 8 + Pyruvate  (cytosol)
   Genes: SAG0340_RS114795 or WP_000197055.1 or SAG0340_RS114010 or QOR44_RS04470 [WP_000127487.1]
   MetaNetX MNXR69304

15. Malic Enzyme (NADP), EC 1.1.1.40
   L-malate + NADP+ => CO2 + NADPH + Pyruvate  (cytosol)
   Genes: SAG0340_RS112690
   Rhea 18256; KEGG R00216; MetaNetX MNXR101443

16. phosphoenolpyruvate carboxylase, reversible, EC 4.1.1.31
   H+ + Oxaloacetate + phosphate <=> CO2 + H2O + Phosphoenolpyruvate  (cytosol)
   Genes: SAG0340_RS117380 or WP_000019267.1
   MetaNetX MNXR4381

17. Dihydroxyacetone phosphotransferase, EC 2.7.1.121
   glycerone + Phosphoenolpyruvate => Dihydroxyacetone phosphate + Pyruvate  (cytosol)
   Genes: SAG0340_RS119200 or SAG0340_RS119200 or SAG0340_RS119195 or SAG0340_RS119190
   MetaNetX MNXR1539

18. Pyrophosphate:acetate phosphotransferase
   Acetate + Diphosphate => Acetyl phosphate + phosphate  (cytosol)
   Genes: WP_000237846.1 or SAG0340_RS118965 or SAG0340_RS113530 or arcC [WP_001074357.1]
   MetaNetX MNXR8294

19. D-Lactate dehydrogenase irreversible, EC 1.1.2.4, 1.1.2.5
   2 Ferricytochrome c + D-lactate => 2 Ferrocytochrome C + 2 H+ + Pyruvate  (cytosol)
   Genes: SAG0340_RS117695
   MetaNetX MNXR68632

20. Hydroxyacylglutathione Hydrolase, EC 3.1.2.6
   H2O + (R)-S-lactoylglutathionate(1-) => Reduced glutathione + H+ + D-lactate  (cytosol)
   Genes: SAG0340_RS113750
   Rhea 25248; KEGG R01736; MetaNetX MNXR100353

21. Lactoylglutathione Lyase, EC 4.4.1.5
   Reduced glutathione + methylglyoxal => (R)-S-lactoylglutathionate(1-)  (cytosol)
   Genes: gloA [WP_001116199.1] or SAG0340_RS119760
   Rhea 19072; KEGG R02530; MetaNetX MNXR100355

22. D-lactate dehydrogenase, EC 1.1.2.4
   D-lactate + Ubiquinone-8 => Pyruvate + Ubiquinol-8  (cytosol)
   Genes: SAG0340_RS117695
   MetaNetX MNXR69308

Genes: SAG0340_RS114265, SAG0340_RS113285, SAG0340_RS113290, WP_000140346.1, SAG0340_RS116910, WP_000047534.1, SAG0340_RS113755, SAG0340_RS118105, SAG0340_RS117905, WP_000106178.1, QOR44_RS07990, SAG0340_RS114270, SAG0340_RS119200, SAG0340_RS119195, SAG0340_RS119190, SAG0340_RS117695, SAG0340_RS113750, SAG0340_RS115360, gloA, SAG0340_RS119760, SAG0340_RS114795, WP_000197055.1, QOR44_RS04470, SAG0340_RS114010, SAG0340_RS112690, SAG0340_RS113850, SAG0340_RS116385, SAG0340_RS116355, SAG0340_RS120130, SAG0340_RS117380, WP_000019267.1, WP_000237846.1, SAG0340_RS118965, SAG0340_RS113530, arcC, SAG0340_RS111295, WP_032455489.1